Riboflavin metabolism in Agrobacterium vitis (strain S4 / ATCC BAA-846)
Subsystem of Path2Models BMID000000141684, a genome-scale metabolic model of Agrobacterium vitis (strain S4 / ATCC BAA-846). It holds 13 reactions and 16 genes.
The model assigns no subsystems; reactions are grouped by the KEGG pathway of their KEGG reaction, so a group may be only a fragment of its pathway. Arrows are two-way because the pipeline did not curate directions.

reaction | equation | compartment | EC | gene rule | PMID
ATP:FMN adenylyltransferase | H(+) + ATP + flavin mononucleotide <=> diphosphate(3-) + FAD | intracellular | 2.7.7.2 | Avi_5826 or MetaCyc_GH2Y_3996_MONOMER | -
GTP 7,8-8,9-dihydrolase (diphosphate-forming) | 3 H2O + GTP <=> 2 H(+) + diphosphate(3-) + formate + 2,5-diamino-4-hydroxy-6-(5-phosphonatoribosylamino)pyrimidine(3-) | intracellular | 3.5.4.25 | Avi_1014 or MetaCyc_GH2Y_777_MONOMER | -
2,5-Diamino-6-hydroxy-4-(5-phosphoribosylamino)-pyrimidine 2-aminohydrolase | H(+) + H2O + 2,5-diamino-4-hydroxy-6-(5-phosphonatoribosylamino)pyrimidine(3-) <=> NH4(+) + 5-amino-6-(5-phospho-D-ribosylamino)uracil | intracellular | 3.5.4.26 | Avi_1613 or MetaCyc_GH2Y_1220_MONOMER | -
5-amino-6-(5-phosphoribitylamino)uracil:NADP+ 1'-oxidoreductase | H(+) + 5-amino-6-(5-phospho-D-ribosylamino)uracil + NADPH <=> 5-amino-6-(5-phospho-D-ribitylamino)uracil + NADP(+) | intracellular | 1.1.1.193 | Avi_1613 or MetaCyc_GH2Y_1220_MONOMER | -
R07280 | 5-amino-6-(D-ribitylamino)uracil + phosphate <=> 5-amino-6-(5-phospho-D-ribitylamino)uracil + H2O | intracellular | 3.1.3.- | - | -
FMNH2:NADP+ oxidoreductase | 2 H(+) + flavin mononucleotide + NADPH <=> FMNH2 + NADP(+) | intracellular | 1.5.1.-, 1.5.1.29, 1.5.1.38, 1.5.1.39 | MetaCyc_GH2Y_3366_MONOMER or MetaCyc_GH2Y_2515_MONOMER | -
R09083 | 5,6-dimethylbenzimidazole + H2O + D-erythrose 4-phosphate(2-) <=> FMNH2 + dioxygen | intracellular | 1.14.99.40 | Avi_2042 | -
D-ribulose 5-phosphate formate-lyase (L-3,4-dihydroxybutan-2-one 4-phosphate-forming) | H(+) + 1-deoxy-L-glycero-tetrulose 4-phosphate + formate <=> D-ribulose 5-phosphate(2-) | intracellular | 4.1.99.12 | Avi_1014 or MetaCyc_GH2Y_777_MONOMER | -
riboflavin-5-phosphate phosphohydrolase (acid optimum) | H2O + flavin mononucleotide <=> riboflavin + phosphate | intracellular | 3.1.3.-, 3.1.3.2 | Avi_0609 | -
ATP:riboflavin 5'-phosphotransferase | H(+) + flavin mononucleotide + ADP <=> riboflavin + ATP | intracellular | 2.7.1.26 | Avi_5826 or MetaCyc_GH2Y_3996_MONOMER | -
6,7-Dimethyl-8-(1-D-ribityl)lumazine:6,7-dimethyl-8-(1-D-ribityl)lumazine 2,3-butanediyltransferase | H(+) + riboflavin + 5-amino-6-(D-ribitylamino)uracil <=> H(+) + 2 6,7-dimethyl-8-(1-D-ribityl)lumazine | intracellular | 2.5.1.9 | Avi_1614 or MetaCyc_GH2Y_3905_MONOMER or MetaCyc_GH2Y_1221_MONOMER | -
5-amino-6-(D-ribitylamino)uracil butanedionetransferase | H(+) + 6,7-dimethyl-8-(1-D-ribityl)lumazine + 2 H2O + phosphate <=> H(+) + 1-deoxy-L-glycero-tetrulose 4-phosphate + 5-amino-6-(D-ribitylamino)uracil | intracellular | 2.5.1.78, 2.5.1.9 | Avi_1618 or Avi_5713 or MetaCyc_GH2Y_1223_MONOMER | -
CTP:riboflavin 5'-phosphotransferase | H(+) + CDP + flavin mononucleotide <=> riboflavin + CTP(3-) | intracellular | 2.7.1.161 | Avi_5826 | -

Genes: Avi_1014, MetaCyc_GH2Y_777_MONOMER, Avi_5826, MetaCyc_GH2Y_3996_MONOMER, Avi_0609, Avi_1613, MetaCyc_GH2Y_1220_MONOMER, Avi_1618, Avi_5713, MetaCyc_GH2Y_1223_MONOMER, Avi_1614, MetaCyc_GH2Y_3905_MONOMER, MetaCyc_GH2Y_1221_MONOMER, Avi_2042, MetaCyc_GH2Y_3366_MONOMER, MetaCyc_GH2Y_2515_MONOMER